mevalonate pathway III (archaea) in Clostridium sp. CAG:508
Subsystem of 1262815.0 (lanl/friendlyNets), a genome-scale metabolic model of Clostridium sp. CAG:508. It holds 3 reactions.
The model file names no subsystems; reactions are grouped by the subsystem or pathway that their identifiers have in BiGG, VMH, KEGG or MetaCyc, so a group may be only a fragment of its pathway.

1. rxn43975_c0, EC 2.7.1.185
   ATP + Mevalonic acid → (3R)-5-hydroxy-3-methyl-3-(phosphonatooxy)pentanoate + ADP + H+  (cytosol)

2. (R)-mevalonate 3-phosphate 5-hosphotransferase, EC 2.7.1.186
   ATP + (3R)-5-hydroxy-3-methyl-3-(phosphonatooxy)pentanoate → (3R)-3-methyl-3,5-bis(phosphonatooxy)pentanoate + ADP + H+  (cytosol)

3. rxn41263_c0, EC 4.1.1.110
   H+ + (3R)-3-methyl-3,5-bis(phosphonatooxy)pentanoate → Isopentenyl phosphate + Phosphate + CO2  (cytosol)